kegg:Biosynthesis of secondary metabolites in Escherichia coli K-12
Subsystem of Escherichia coli str. K-12 substr. MG1655 (brsynth/rpExtractSink), a genome-scale metabolic model of Escherichia coli K-12. It holds 151 reactions and 181 genes.
The model file names no subsystems; reactions are grouped by the subsystem or pathway that their identifiers have in BiGG, VMH, KEGG or MetaCyc, so a group may be only a fragment of its pathway.

1. R1F73F81, EC 2.7.2.4
   4-phospho-L-aspartate + ADP ⇌ ATP + L-aspartate  (cytoplasm)
   Genes: AK1H_ECOLI or AK2H_ECOLI or AK3_ECOLI
   Rhea 23776, 23777; KEGG R00480; MetaNetX MNXR96085

2. R18775C3C, EC 6.3.1.1, 6.3.5.4
   NH4(+) + ATP + L-aspartate → H(+) + diphosphate + AMP + L-asparagine  (cytoplasm)
   Genes: ASNA_ECOLI
   Rhea 11372, 11373; KEGG R00483; MetaNetX MNXR96060

3. R3DEA5779, EC 3.5.1.1, 3.5.1.38, 3.5.5.4
   L-asparagine + H2O → NH4(+) + L-aspartate  (cytoplasm)
   Genes: ASPG1_ECOLI or IAAA_ECOLI
   Rhea 21016, 21017; KEGG R00485; MetaNetX MNXR96056

4. R2FD92936, EC 6.3.2.6
   ATP + L-aspartate + 5-amino-1-(5-phospho-D-ribosyl)imidazole-4-carboxylate → 2 H(+) + (2S)-2-[5-amino-1-(5-phospho-beta-D-ribosyl)imidazole-4-carboxamido]succinate + ADP + phosphate  (cytoplasm)
   Genes: PUR7_ECOLI
   Rhea 22628, 22629; KEGG R04591; MetaNetX MNXR108987

5. R93B51B78, EC 4.3.2.2
   5-amino-1-(5-phospho-D-ribosyl)imidazole-4-carboxamide + fumarate ⇌ (2S)-2-[5-amino-1-(5-phospho-beta-D-ribosyl)imidazole-4-carboxamido]succinate  (cytoplasm)
   Genes: PUR8_ECOLI
   Rhea 23920, 23921; KEGG R04559; MetaNetX MNXR108966

6. R57BBA729, EC 2.6.1.1
   2-oxoglutarate + L-aspartate ⇌ oxaloacetate + L-glutamate  (cytoplasm)
   Genes: AAT_ECOLI
   Rhea 21824, 21825; KEGG R00355; MetaNetX MNXR96079

7. R29CE564, EC 1.1.1.299, 1.1.1.37
   H(+) + NADH + oxaloacetate ⇌ NAD(+) + (S)-malate  (cytoplasm)
   Genes: MDH_ECOLI
   Rhea 21432, 21433; KEGG R00342; MetaNetX MNXR101439

8. R4AB610A3, EC 1.2.1.52, 1.2.4.2, 1.8.1.4, 2.3.1.61
   CoA + 2-oxoglutarate + NAD(+) → NADH + CO2 + succinyl-CoA  (cytoplasm)
   Genes: DLDH_ECOLI and ODO1_ECOLI and ODO2_ECOLI
   Rhea 27786, 27787; KEGG R08549; MetaNetX MNXR95655

9. R9C8B0865, EC 2.3.1.46
   L-homoserine + succinyl-CoA → CoA + O-succinyl-L-homoserine  (cytoplasm)
   Genes: META_ECOLI
   Rhea 22008, 22009; KEGG R01777; MetaNetX MNXR100741

10. RD23C2F74, EC 2.5.1.48
   L-cysteine + O-succinyl-L-homoserine → H(+) + succinate + L-cystathionine  (cytoplasm)
   Genes: METB_ECOLI
   Rhea 20397, 20398; KEGG R03260; MetaNetX MNXR104380

11. RA3DDFF9E, EC 6.2.1.5
   CoA + succinate + ATP ⇌ ADP + phosphate + succinyl-CoA  (cytoplasm)
   Genes: SUCC_ECOLI and SUCD_ECOLI
   Rhea 17661, 17662; KEGG R00405; MetaNetX MNXR104635

12. R4A167AA5, EC 4.4.1.8
   H2O + L-cystathionine → L-homocysteine + NH4(+) + pyruvate  (cytoplasm)
   Genes: MALY_ECOLI or METC_ECOLI
   Rhea 13965, 13966; KEGG R01286; MetaNetX MNXR138161

13. RAF60EB8C, EC 2.1.1.10
   L-homocysteine + S-adenosyl-L-methionine → H(+) + S-adenosyl-L-homocysteine + L-methionine  (cytoplasm)
   Genes: MMUM_ECOLI
   Rhea 21820, 21821; KEGG R00650; MetaNetX MNXR138506

14. R276A6E5E, EC 2.5.1.6
   H2O + ATP + L-methionine → diphosphate + S-adenosyl-L-methionine + phosphate  (cytoplasm)
   Genes: METK_ECOLI
   Rhea 21080, 21081; KEGG R00177; MetaNetX MNXR101407

15. R8C29940F, EC 1.3.98.3, 1.3.99.22
   2 S-adenosyl-L-methionine + coproporphyrinogen III → 2 CO2 + 2 5'-deoxyadenosine + protoporphyrinogen IX + 2 L-methionine  (cytoplasm)
   Genes: HEMN_ECOLI
   Rhea 15425, 15426; KEGG R06895; MetaNetX MNXR96881

16. RB74F62B6, EC 2.1.1.222
   S-adenosyl-L-methionine + 3-(all-trans-octaprenyl)benzene-1,2-diol → H(+) + 2-methoxy-6-(all-trans-octaprenyl)phenol + S-adenosyl-L-homocysteine  (cytoplasm)
   Genes: UBIG_ECOLI
   Rhea 27770, 27771; KEGG R04988; MetaNetX MNXR102170

17. RC2158FA0, EC 2.1.1.107
   2 S-adenosyl-L-methionine + uroporphyrinogen III → H(+) + 2 S-adenosyl-L-homocysteine + precorrin-2  (cytoplasm)
   Genes: CYSG_ECOLI or HEMX_ECOLI
   Rhea 32459, 32460; KEGG R03194; MetaNetX MNXR105137

18. RC5502FE5, EC 1.3.1.76
   precorrin-2 + NAD(+) → 2 H(+) + NADH + sirohydrochlorin  (cytoplasm)
   Genes: CYSG_ECOLI
   Rhea 15613, 15614; KEGG R03947; MetaNetX MNXR104373

19. RA52020E4, EC 4.99.1.4
   Fe(2+) + sirohydrochlorin → 2 H(+) + siroheme  (cytoplasm)
   Genes: CYSG_ECOLI
   Rhea 24360, 24361; KEGG R02864; MetaNetX MNXR104375

20. R1D0E6BA2, EC 2.2.1.7
   H(+) + pyruvate + D-glyceraldehyde 3-phosphate → CO2 + 1-deoxy-D-xylulose 5-phosphate  (cytoplasm)
   Genes: DXS_ECOLI
   Rhea 12605, 12606; KEGG R05636; MetaNetX MNXR97831

21. R44EABFA5, EC 1.1.1.267
   H(+) + NADPH + 1-deoxy-D-xylulose 5-phosphate → 2-C-methyl-D-erythritol 4-phosphate + NADP(+)  (cytoplasm)
   Genes: DXR_ECOLI
   Rhea 13717, 13718; KEGG R05688; MetaNetX MNXR97830

22. RA5E05149, EC 2.7.7.60
   H(+) + 2-C-methyl-D-erythritol 4-phosphate + CTP → diphosphate + 4-CDP-2-C-methyl-D-erythritol  (cytoplasm)
   Genes: ISPD_ECOLI
   Rhea 13429, 13430; KEGG R05633; MetaNetX MNXR96807

23. R6DC5ED65, EC 2.7.1.148
   4-CDP-2-C-methyl-D-erythritol + ATP → H(+) + 4-CDP-2-C-methyl-D-erythritol 2-phosphate + ADP  (cytoplasm)
   Genes: ISPE_ECOLI
   Rhea 18437, 18438; KEGG R05634; MetaNetX MNXR96558

24. R870CDBC7, EC 4.6.1.12
   4-CDP-2-C-methyl-D-erythritol 2-phosphate → 2-C-methyl-D-erythritol 2,4-cyclic diphosphate + CMP  (cytoplasm)
   Genes: ISPF_ECOLI
   Rhea 23864, 23865; KEGG R05637; MetaNetX MNXR101424

25. R42D0EFCB, EC 1.1.1.94
   H(+) + NADPH + dihydroxyacetone phosphate ⇌ NADP(+) + sn-glycerol 3-phosphate  (cytoplasm)
   Genes: GPDA_ECOLI
   Rhea 11096, 11097; KEGG R00844; MetaNetX MNXR99877

26. R54100FB8, EC 1.2.1.-, 1.2.1.4, 1.2.1.5
   H2O + NADP(+) + acetaldehyde → 2 H(+) + acetate + NADPH  (cytoplasm)
   Genes: ALDB_ECOLI
   Rhea 25298, 25299; KEGG R00711; MetaNetX MNXR95750

27. R3662C7FC, EC 6.2.1.1
   CoA + acetate + ATP → diphosphate + AMP + acetyl-CoA  (cytoplasm)
   Genes: ACSA_ECOLI
   Rhea 23176, 23177; KEGG R00235; MetaNetX MNXR95413

28. R1BD00C68, EC 6.4.1.2
   acetyl-CoA + ATP + hydrogencarbonate → H(+) + malonyl-CoA + ADP + phosphate  (cytoplasm)
   Genes: ACCA_ECOLI and ACCC_ECOLI and ACCD_ECOLI and BCCP_ECOLI
   Rhea 11308, 11309; KEGG R00742; MetaNetX MNXR95219

29. R43732CB3_1, EC 2.3.1.9
   CoA + acetoacetyl-CoA ⇌ 2 acetyl-CoA  (cytoplasm)
   Genes: ATOB_ECOLI
   Rhea 21036, 21037; KEGG R00238; MetaNetX MNXR95194

30. R59C3623B, EC 2.3.3.9
   H2O + acetyl-CoA + glyoxylate → H(+) + CoA + (S)-malate  (cytoplasm)
   Genes: MASY_ECOLI or MASZ_ECOLI
   Rhea 18181, 18182; KEGG R00472; MetaNetX MNXR101347

31. RED78552D, EC 4.2.1.2
   H2O + fumarate ⇌ (S)-malate  (cytoplasm)
   Genes: FUMA_ECOLI or FUMB_ECOLI or FUMC_ECOLI
   Rhea 12460, 12461; KEGG R01082; MetaNetX MNXR99705

32. R5F46211E, EC 2.3.1.30
   CoA + O-acetyl-L-serine ⇌ acetyl-CoA + L-serine  (cytoplasm)
   Genes: CYSE_ECOLI
   Rhea 24560, 24561; KEGG R00586; MetaNetX MNXR104275

33. RC8DE5C28, EC 2.3.1.1
   acetyl-CoA + L-glutamate → H(+) + CoA + N-acetyl-L-glutamate(2-)  (cytoplasm)
   Genes: ARGA_ECOLI
   Rhea 24292, 24293; KEGG R00259; MetaNetX MNXR95259

34. RE6ED2E76, EC 2.7.2.8
   ATP + N-acetyl-L-glutamate(2-) → N-acetyl-L-gamma-glutamyl phosphate(3-) + ADP  (cytoplasm)
   Genes: ARGB_ECOLI
   Rhea 14629, 14630; KEGG R02649; MetaNetX MNXR95256

35. R81D004DA, EC 1.2.1.38
   2-acetamido-5-oxopentanoate + NADP(+) + phosphate ⇌ H(+) + N-acetyl-L-gamma-glutamyl phosphate(3-) + NADPH  (cytoplasm)
   Genes: ARGC_ECOLI
   Rhea 21588, 21589; KEGG R03443; MetaNetX MNXR95530

36. RFA5C4F15, EC 2.3.3.1, 2.3.3.16, 2.3.3.3
   H2O + acetyl-CoA + oxaloacetate → H(+) + CoA + citrate  (cytoplasm)
   Genes: CISY_ECOLI
   Rhea 16845, 16846; KEGG R00351; MetaNetX MNXR96920

37. RCB2584A5, EC 4.2.1.3
   citrate ⇌ H2O + cis-aconitate  (cytoplasm)
   Genes: ACNA_ECOLI or ACNB_ECOLI
   Rhea 10228, 10229; KEGG R01325; MetaNetX MNXR95386

38. R79C39036, EC 4.2.1.3
   H2O + cis-aconitate ⇌ isocitrate  (cytoplasm)
   Genes: ACNA_ECOLI or ACNB_ECOLI
   Rhea 22144, 22145; KEGG R01900; MetaNetX MNXR95387

39. RC196FD81, EC 4.1.3.1
   isocitrate → succinate + glyoxylate  (cytoplasm)
   Genes: ACEA_ECOLI
   Rhea 13245, 13246; KEGG R00479; MetaNetX MNXR100789

40. R14957F70, EC 4.2.1.20
   L-serine + (1S,2R)-1-C-(indol-3-yl)glycerol 3-phosphate → H2O + D-glyceraldehyde 3-phosphate + L-tryptophan  (cytoplasm)
   Genes: TRPA_ECOLI and TRPB_ECOLI
   Rhea 10532, 10533; KEGG R02722; MetaNetX MNXR104343

41. R95BAE1CE, EC 1.2.1.12, 1.2.1.59
   H(+) + NADH + 3-phospho-D-glyceroyl phosphate ⇌ D-glyceraldehyde 3-phosphate + NAD(+) + phosphate  (cytoplasm)
   Genes: G3P1_ECOLI
   Rhea 10300, 10301; KEGG R01061; MetaNetX MNXR100040

42. R9FED80B1, EC 5.3.1.1
   D-glyceraldehyde 3-phosphate ⇌ dihydroxyacetone phosphate  (cytoplasm)
   Genes: TPIS_ECOLI
   Rhea 18585, 18586; KEGG R01015; MetaNetX MNXR104918

43. R5EDF42A7, EC 1.3.1.12
   prephenate + NAD(+) → NADH + CO2 + 3-(4-hydroxyphenyl)pyruvate  (cytoplasm)
   Genes: TYRA_ECOLI
   Rhea 13869, 13870; KEGG R01728; MetaNetX MNXR103121

44. R7F0E3AF7, EC 2.6.1.1, 2.6.1.5, 2.6.1.57, 2.6.1.9
   3-(4-hydroxyphenyl)pyruvate + L-glutamate ⇌ 2-oxoglutarate + L-tyrosine  (cytoplasm)
   Genes: AAT_ECOLI or TYRB_ECOLI
   Rhea 15093, 15094; KEGG R00734; MetaNetX MNXR105000

45. R16FBD0E6, EC 2.6.1.42, 2.6.1.6
   L-valine + 2-oxoglutarate ⇌ 3-methyl-2-oxobutanoate + L-glutamate  (cytoplasm)
   Genes: ILVE_ECOLI
   Rhea 24813, 24814; KEGG R01214; MetaNetX MNXR96230

46. RF6DE0874, EC 2.6.1.66
   3-methyl-2-oxobutanoate + L-alanine → L-valine + pyruvate  (cytoplasm)
   Genes: AVTA_ECOLI
   Rhea 22912, 22913; KEGG R01215; MetaNetX MNXR105217

47. R66AD227F, EC 2.2.1.6
   H(+) + 2-oxobutanoate + pyruvate → (S)-2-hydroxy-2-ethyl-3-oxobutanoate + CO2  (cytoplasm)
   Genes: (ILVB_ECOLI and ILVN_ECOLI) or (ILVH_ECOLI and ILVI_ECOLI)
   Rhea 27654, 27655; KEGG R08648; MetaNetX MNXR95260

48. R6F8DFDA3, EC 2.2.1.6
   H(+) + 2 pyruvate → (2S)-2-acetolactate + CO2  (cytoplasm)
   Genes: (ILVB_ECOLI and ILVN_ECOLI) or (ILVH_ECOLI and ILVI_ECOLI)
   Rhea 25249, 25250; KEGG R00226; MetaNetX MNXR95271

49. R39997F27, EC 2.6.1.42, 2.6.1.6, 2.6.1.67
   4-methyl-2-oxopentanoate + L-glutamate → L-leucine + 2-oxoglutarate  (cytoplasm)
   Genes: ILVE_ECOLI or TYRB_ECOLI
   Rhea 18321, 18322; KEGG R01090; MetaNetX MNXR96229

50. R83ED5B3, EC 1.4.1.13
   H(+) + 2-oxoglutarate + L-glutamine + NADPH → NADP(+) + 2 L-glutamate  (cytoplasm)
   Genes: GLTB_ECOLI and GLTD_ECOLI
   Rhea 15501, 15502; KEGG R00114; MetaNetX MNXR100291

51. R580F11A7, EC 1.1.1.3
   H(+) + L-aspartate 4-semialdehyde + NADPH ⇌ L-homoserine + NADP(+)  (cytoplasm)
   Genes: AK1H_ECOLI or AK2H_ECOLI
   Rhea 15761, 15762; KEGG R01775; MetaNetX MNXR100734

52. RE3CAD578, EC 2.7.1.39
   ATP + L-homoserine → H(+) + O-phosphonato-L-homoserine(2-) + ADP  (cytoplasm)
   Genes: KHSE_ECOLI
   Rhea 13985, 13986; KEGG R01771; MetaNetX MNXR100737

53. RF3AD9ECA, EC 4.2.3.1
   O-phosphonato-L-homoserine(2-) + H2O → L-threonine + phosphate  (cytoplasm)
   Genes: THRC_ECOLI
   Rhea 10840, 10841; KEGG R01466; MetaNetX MNXR104846

54. R1E93863E, EC 4.1.2.48, 4.1.2.5
   L-threonine → glycine + acetaldehyde  (cytoplasm)
   Genes: GLYA_ECOLI or LTAE_ECOLI
   Rhea 19625, 19626; KEGG R00751; MetaNetX MNXR104833

55. RB87F9B6, EC 6.3.4.13
   H(+) + N(1)-(5-phospho-D-ribosyl)glycinamide(1-) + ADP + phosphate ⇌ glycine + ATP + 5-phospho-beta-D-ribosylaminium(1-)  (cytoplasm)
   Genes: PUR2_ECOLI
   KEGG R04144; MetaNetX MNXR103139

56. R65796506, EC 1.2.1.3, 1.2.1.5
   H2O + acetaldehyde + NAD(+) → 2 H(+) + NADH + acetate  (cytoplasm)
   Genes: PUUC_ECOLI
   Rhea 25294, 25295; KEGG R00710; MetaNetX MNXR95749

57. R7440BED0, EC 1.1.1.1, 1.1.1.71
   H(+) + NADH + acetaldehyde ⇌ ethanol + NAD(+)  (cytoplasm)
   Genes: ADHE_ECOLI or ADHP_ECOLI or FRMA_ECOLI
   Rhea 25290, 25291; KEGG R00754; MetaNetX MNXR95725

58. R632A298A, EC 1.1.1.85
   NAD(+) + (2R,3S)-3-isopropylmalate → H(+) + NADH + (2S)-2-isopropyl-3-oxosuccinate  (cytoplasm)
   Genes: LEU3_ECOLI
   Rhea 10892, 10893; KEGG R04426; MetaNetX MNXR100878

59. R8F26F3B4, EC 1.1.1.85
   H(+) + (2S)-2-isopropyl-3-oxosuccinate → CO2 + 4-methyl-2-oxopentanoate  (cytoplasm)
   Genes: LEU3_ECOLI
   Rhea 25078, 25079; KEGG R01652; MetaNetX MNXR102180

60. RAF28C18E, EC 1.3.1.28
   (2S,3S)-2,3-dihydroxy-2,3-dihydrobenzoate + NAD(+) ⇌ H(+) + NADH + 2,3-dihydroxybenzoate  (cytoplasm)
   Genes: ENTA_ECOLI
   Rhea 23824, 23825; KEGG R01505; MetaNetX MNXR97368

61. R32A68C5A, EC 4.3.1.19
   L-threonine → NH4(+) + 2-oxobutanoate  (cytoplasm)
   Genes: ILVA_ECOLI or SDHL_ECOLI or SDHM_ECOLI or TDCB_ECOLI
   Rhea 22108, 22109; KEGG R00996; MetaNetX MNXR104714

62. RBA7B9632, EC 1.2.1.11
   H(+) + 4-phospho-L-aspartate + NADPH ⇌ L-aspartate 4-semialdehyde + NADP(+) + phosphate  (cytoplasm)
   Genes: DHAS_ECOLI
   Rhea 24284, 24285; KEGG R02291; MetaNetX MNXR96039

63. RC9D3A194, EC 1.1.1.25, 1.1.1.282
   H(+) + NADPH + 3-dehydroshikimate ⇌ NADP(+) + shikimate  (cytoplasm)
   Genes: AROE_ECOLI or YDIB_ECOLI
   Rhea 17737, 17738; KEGG R02413; MetaNetX MNXR104378

64. RE3198A0B, EC 1.1.1.351, 1.1.1.44
   6-phospho-D-gluconate + NADP(+) → CO2 + D-ribulose 5-phosphate + NADPH  (cytoplasm)
   Genes: 6PGD_ECOLI
   Rhea 10116, 10117; KEGG R01528; MetaNetX MNXR100389

65. R243773E7, EC 5.1.3.1
   D-ribulose 5-phosphate ⇌ D-xylulose 5-phosphate  (cytoplasm)
   Genes: RPE_ECOLI or SGCE_ECOLI
   Rhea 13677, 13678; KEGG R01529; MetaNetX MNXR104083

66. R86D6FB41, EC 4.1.99.12
   D-ribulose 5-phosphate → H(+) + 2-hydroxy-3-oxobutyl phosphate + formate  (cytoplasm)
   Genes: RIBB_ECOLI
   KEGG R07281; MetaNetX MNXR97178

67. R8AFA63BD, EC 2.5.1.78, 2.5.1.9
   2-hydroxy-3-oxobutyl phosphate + 5-amino-6-(D-ribitylamino)uracil → H(+) + 6,7-dimethyl-8-(1-D-ribityl)lumazine + 2 H2O + phosphate  (cytoplasm)
   Genes: RISA_ECOLI
   KEGG R04457; MetaNetX MNXR97501

68. RAFD42FFA, EC 2.5.1.9
   H(+) + 2 6,7-dimethyl-8-(1-D-ribityl)lumazine → riboflavin + 5-amino-6-(D-ribitylamino)uracil  (cytoplasm)
   Genes: RISB_ECOLI
   Rhea 20772, 20773; KEGG R00066; MetaNetX MNXR103430

69. R6828AD40, EC 2.7.1.26
   riboflavin + ATP → H(+) + FMN + ADP  (cytoplasm)
   Genes: RIBF_ECOLI
   Rhea 14357, 14358; KEGG R00549; MetaNetX MNXR103429

70. RBB942DF5, EC 2.7.7.2
   H(+) + FMN + ATP → diphosphate + FAD  (cytoplasm)
   Genes: RIBF_ECOLI
   Rhea 17237, 17238; KEGG R00161; MetaNetX MNXR95501

71. R4346518, EC 2.7.1.71
   ATP + shikimate → H(+) + 3-phosphoshikimate + ADP  (cytoplasm)
   Genes: AROK_ECOLI or AROL_ECOLI
   Rhea 13121, 13122; KEGG R02412; MetaNetX MNXR104379

72. R5F01904, EC 2.5.1.19
   3-phosphoshikimate + phosphoenolpyruvate ⇌ 5-O-(1-carboxyvinyl)-3-phosphoshikimate + phosphate  (cytoplasm)
   Genes: AROA_ECOLI
   Rhea 21256, 21257; KEGG R03460; MetaNetX MNXR103226

73. RAB311DE2, EC 4.2.3.5
   5-O-(1-carboxyvinyl)-3-phosphoshikimate → chorismate + phosphate  (cytoplasm)
   Genes: AROC_ECOLI
   Rhea 21020, 21021; KEGG R01714; MetaNetX MNXR96709

74. R72D10D83_1, EC 5.4.4.2
   chorismate ⇌ isochorismate  (cytoplasm)
   Genes: MENF_ECOLI
   Rhea 18985, 18986; KEGG R01717; MetaNetX MNXR100784

75. R418F1D4E, EC 3.3.2.1
   H2O + isochorismate → (2S,3S)-2,3-dihydroxy-2,3-dihydrobenzoate + pyruvate  (cytoplasm)
   Genes: ENTB_ECOLI
   Rhea 11112, 11113; KEGG R03037; MetaNetX MNXR100785

76. R72D10D83_2, EC 5.4.4.2
   chorismate → isochorismate  (cytoplasm)
   Genes: ENTC_ECOLI
   Rhea 18985, 18986; KEGG R01717; MetaNetX MNXR100784

77. R8D67B95F, EC 4.1.3.40
   chorismate → 4-hydroxybenzoate + pyruvate  (cytoplasm)
   Genes: UBIC_ECOLI
   Rhea 16505, 16506; KEGG R01302; MetaNetX MNXR96711

78. R968CB9B7, EC 2.5.1.39
   4-hydroxybenzoate + all-trans-octaprenyl diphosphate → diphosphate + 4-hydroxy-3-all-trans-octaprenylbenzoate  (cytoplasm)
   Genes: UBIA_ECOLI
   Rhea 27782, 27783; KEGG R05615; MetaNetX MNXR100566

79. RF52D4DB4, EC 4.1.1.98
   H(+) + 4-hydroxy-3-all-trans-octaprenylbenzoate → CO2 + 2-all-trans-octaprenylphenol  (cytoplasm)
   Genes: UBID_ECOLI or UBIX_ECOLI
   Rhea 27778, 27779; KEGG R04986; MetaNetX MNXR102201

80. RE7186160, EC 5.4.99.5
   chorismate → prephenate  (cytoplasm)
   Genes: PHEA_ECOLI or TYRA_ECOLI
   Rhea 13897, 13898; KEGG R01715; MetaNetX MNXR96708

81. REB98E4CB, EC 4.1.3.27
   chorismate + L-glutamine → H(+) + anthranilate + pyruvate + L-glutamate  (cytoplasm)
   Genes: TRPE_ECOLI and TRPGD_ECOLI
   Rhea 21732, 21733; KEGG R00986; MetaNetX MNXR95843

82. R10DA26CA, EC 2.4.2.18
   anthranilate + 5-phospho-alpha-D-ribose 1-diphosphate → diphosphate + N-(5-phospho-beta-D-ribosyl)anthranilate  (cytoplasm)
   Genes: TRPGD_ECOLI
   Rhea 11768, 11769; KEGG R01073; MetaNetX MNXR95842

83. R19DC042B, EC 5.3.1.24
   N-(5-phospho-beta-D-ribosyl)anthranilate → 1-(2-carboxyphenylamino)-1-deoxy-D-ribulose 5-phosphate  (cytoplasm)
   Genes: TRPC_ECOLI
   Rhea 21540, 21541; KEGG R03509; MetaNetX MNXR103156

84. R56C031C8, EC 4.1.1.48
   H(+) + 1-(2-carboxyphenylamino)-1-deoxy-D-ribulose 5-phosphate → CO2 + H2O + (1S,2R)-1-C-(indol-3-yl)glycerol 3-phosphate  (cytoplasm)
   Genes: TRPC_ECOLI
   Rhea 23476, 23477; KEGG R03508; MetaNetX MNXR100814

85. R166F3A71, EC 4.1.2.8, 4.2.1.20
   (1S,2R)-1-C-(indol-3-yl)glycerol 3-phosphate → indole + D-glyceraldehyde 3-phosphate  (cytoplasm)
   Genes: TRPA_ECOLI and TRPB_ECOLI
   Rhea 14081, 14082; KEGG R02340; MetaNetX MNXR99889

86. RA28EF8C0, EC 4.2.1.122, 4.2.1.20
   indole + L-serine → H2O + L-tryptophan  (cytoplasm)
   Genes: TRPA_ECOLI and TRPB_ECOLI
   Rhea 26434, 26435; KEGG R00674; MetaNetX MNXR104946

87. R910B980C, EC 2.6.1.42
   2-oxoglutarate + L-isoleucine ⇌ (S)-3-methyl-2-oxopentanoate + L-glutamate  (cytoplasm)
   Genes: ILVE_ECOLI
   Rhea 24801, 24802; KEGG R02199; MetaNetX MNXR96228

88. RA8F9802D, EC 2.6.1.11
   2-acetamido-5-oxopentanoate + L-glutamate ⇌ 2-oxoglutarate + N(2)-acetyl-L-ornithine  (cytoplasm)
   Genes: ARGD_ECOLI or ASTC_ECOLI
   Rhea 18049, 18050; KEGG R02283; MetaNetX MNXR95388

89. RE11D7E70, EC 3.5.1.14, 3.5.1.16
   H2O + N(2)-acetyl-L-ornithine → acetate + L-ornithine  (cytoplasm)
   Genes: ARGE_ECOLI
   Rhea 15941, 15942; KEGG R00669; MetaNetX MNXR95377

90. R70ADAFAA, EC 2.1.3.3
   carbamoyl phosphate + L-ornithine ⇌ H(+) + L-citrulline + phosphate  (cytoplasm)
   Genes: OTC1_ECOLI or OTC2_ECOLI
   Rhea 19513, 19514; KEGG R01398; MetaNetX MNXR102137

91. RA760988D, EC 4.1.1.17
   H(+) + L-ornithine → putrescine + CO2  (cytoplasm)
   Genes: DCOR_ECOLI or DCOS_ECOLI
   Rhea 22964, 22965; KEGG R00670; MetaNetX MNXR102209

92. RB9D38C7E, EC 6.1.1.17, 6.1.1.24
   ATP + L-glutamate + tRNA(Glu) → diphosphate + AMP + Glu-tRNA(Glu)  (cytoplasm)
   Genes: SYE_ECOLI
   KEGG R05578; MetaNetX MNXR100295

93. R1D4F4F2, EC 1.2.1.70
   H(+) + NADPH + Glu-tRNA(Glu) → (S)-4-amino-5-oxopentanoate + NADP(+) + tRNA(Glu)  (cytoplasm)
   Genes: HEM1_ECOLI
   KEGG R04109; MetaNetX MNXR100294

94. R8B9B0F03, EC 5.4.3.8
   (S)-4-amino-5-oxopentanoate ⇌ 5-aminolevulinate  (cytoplasm)
   Genes: GSA_ECOLI
   Rhea 14265, 14266; KEGG R02272; MetaNetX MNXR99850

95. RBC32739D, EC 4.2.1.24
   2 5-aminolevulinate → H(+) + 2 H2O + porphobilinogen  (cytoplasm)
   Genes: HEM2_ECOLI
   Rhea 24064, 24065; KEGG R00036; MetaNetX MNXR103095

96. R1F7067FD, EC 2.5.1.61, 4.3.1.8
   H2O + 4 porphobilinogen → 4 NH4(+) + preuroporphyrinogen(8-)  (cytoplasm)
   Genes: HEM3_ECOLI
   Rhea 13185, 13186; KEGG R00084; MetaNetX MNXR100658

97. R40D1D1F, EC 4.2.1.75
   preuroporphyrinogen(8-) → H2O + uroporphyrinogen III  (cytoplasm)
   Genes: HEM4_ECOLI
   Rhea 18965, 18966; KEGG R03165; MetaNetX MNXR105139

98. R4799A1CC, EC 4.1.1.37
   4 H(+) + uroporphyrinogen III → 4 CO2 + coproporphyrinogen III  (cytoplasm)
   Genes: DCUP_ECOLI
   Rhea 19865, 19866; KEGG R03197; MetaNetX MNXR105140

99. RE7CA1416, EC 1.3.3.3
   2 H(+) + O2 + coproporphyrinogen III → 2 CO2 + 2 H2O + protoporphyrinogen IX  (cytoplasm)
   Genes: HEM6_ECOLI
   Rhea 18257, 18258; KEGG R03220; MetaNetX MNXR96880

100. RD462190A, EC 2.6.1.9
   3-(imidazol-4-yl)-2-oxopropyl phosphate + L-glutamate → L-histidinol phosphate + 2-oxoglutarate  (cytoplasm)
   Genes: HIS8_ECOLI
   Rhea 23744, 23745; KEGG R03243; MetaNetX MNXR95852

101. RF3AF94EC, EC 3.1.3.15
   L-histidinol phosphate + H2O → L-histidinol + phosphate  (cytoplasm)
   Genes: HIS7_ECOLI
   Rhea 14465, 14466; KEGG R03013; MetaNetX MNXR100642

102. R8B7D9DD0, EC 4.3.1.15, 4.3.1.17, 4.3.1.19
   L-serine → NH4(+) + pyruvate  (cytoplasm)
   Genes: SDHL_ECOLI or SDHM_ECOLI or TDCG_ECOLI or TNAA_ECOLI
   Rhea 19169, 19170; KEGG R00220, R00223; MetaNetX MNXR104339

103. RED1711AE, EC 4.1.1.49
   ATP + oxaloacetate → CO2 + ADP + phosphoenolpyruvate  (cytoplasm)
   Genes: PCKA_ECOLI
   Rhea 18617, 18618; KEGG R00341; MetaNetX MNXR103099

104. R2FC64CE2, EC 2.5.1.54
   H2O + D-erythrose 4-phosphate + phosphoenolpyruvate → 7-phospho-2-dehydro-3-deoxy-D-arabino-heptonate + phosphate  (cytoplasm)
   Genes: AROF_ECOLI or AROG_ECOLI or AROH_ECOLI
   Rhea 14717, 14718; KEGG R01826; MetaNetX MNXR97218

105. R9D1B4549, EC 4.2.3.4
   7-phospho-2-dehydro-3-deoxy-D-arabino-heptonate → 3-dehydroquinate + phosphate  (cytoplasm)
   Genes: AROB_ECOLI
   Rhea 21968, 21969; KEGG R03083; MetaNetX MNXR97447

106. RA273BC1A, EC 4.2.1.10
   3-dehydroquinate → H2O + 3-dehydroshikimate  (cytoplasm)
   Genes: AROD_ECOLI
   Rhea 21096, 21097; KEGG R03084; MetaNetX MNXR97449

107. RC978DBA, EC 2.7.1.40
   H(+) + ADP + phosphoenolpyruvate → pyruvate + ATP  (cytoplasm)
   Genes: KPYK1_ECOLI or KPYK2_ECOLI
   Rhea 18157, 18158; KEGG R00200; MetaNetX MNXR103371

108. RD3DAA704, EC 4.2.1.11
   2-phospho-D-glycerate ⇌ H2O + phosphoenolpyruvate  (cytoplasm)
   Genes: ENO_ECOLI
   Rhea 10164, 10165; KEGG R00658; MetaNetX MNXR97932

109. R7D04639E, EC 4.1.1.11, 4.1.1.15
   H(+) + L-aspartate → CO2 + beta-alanine  (cytoplasm)
   Genes: PAND_ECOLI
   Rhea 19497, 19498; KEGG R00489; MetaNetX MNXR96077

110. R8C012C2B, EC 6.3.5.4
   H2O + ATP + L-glutamine + L-aspartate → H(+) + diphosphate + AMP + L-asparagine + L-glutamate  (cytoplasm)
   Genes: ASNB_ECOLI
   Rhea 12228, 12229; KEGG R00578; MetaNetX MNXR96059

111. R23F70CD, EC 6.2.1.26
   CoA + 2-succinatobenzoate + ATP → diphosphate + 2-succinylbenzoyl-CoA + AMP  (cytoplasm)
   Genes: MENE_ECOLI
   Rhea 17009, 17010; KEGG R04030; MetaNetX MNXR104612

112. R26F0C5C0, EC 2.1.2.3, 3.5.4.10
   IMP + H2O ⇌ 5-formamido-1-(5-phospho-D-ribosyl)imidazole-4-carboxamide(2-)  (cytoplasm)
   Genes: PUR9_ECOLI
   Rhea 18445, 18446; KEGG R01127; MetaNetX MNXR100783

113. R28766662, EC 2.7.4.3
   AMP + ATP ⇌ 2 ADP  (cytoplasm)
   Genes: KAD_ECOLI
   Rhea 12973, 12974; KEGG R00127; MetaNetX MNXR95450

114. R2A242E9B, EC 3.5.4.19
   1-(5-phospho-beta-D-ribosyl)-5'-AMP + H2O → 1-(5-phospho-beta-D-ribosyl)-5-[(5-phospho-beta-D-ribosylamino)methylideneamino]imidazole-4-carboxamide  (cytoplasm)
   Genes: HIS2_ECOLI
   Rhea 20049, 20050; KEGG R04037; MetaNetX MNXR103154

115. R23B5E05B, EC 5.3.1.16
   1-(5-phospho-beta-D-ribosyl)-5-[(5-phospho-beta-D-ribosylamino)methylideneamino]imidazole-4-carboxamide ⇌ 5-[(5-phospho-1-deoxy-D-ribulos-1-ylimino)methylamino]-1-(5-phospho-beta-D-ribosyl)imidazole-4-carboxamide  (cytoplasm)
   Genes: HIS4_ECOLI
   Rhea 15469, 15470; KEGG R04640; MetaNetX MNXR103169

116. R5B92E7BD, EC 2.4.2.-, 4.1.3.-
   5-[(5-phospho-1-deoxy-D-ribulos-1-ylimino)methylamino]-1-(5-phospho-beta-D-ribosyl)imidazole-4-carboxamide + L-glutamine → H(+) + D-erythro-1-(imidazol-4-yl)glycerol 3-phosphate + 5-amino-1-(5-phospho-D-ribosyl)imidazole-4-carboxamide + L-glutamate  (cytoplasm)
   Genes: HIS5_ECOLI and HIS6_ECOLI
   Rhea 24793, 24794; KEGG R04558; MetaNetX MNXR100811

117. R95E42B97, EC 4.2.1.19
   D-erythro-1-(imidazol-4-yl)glycerol 3-phosphate → 3-(imidazol-4-yl)-2-oxopropyl phosphate + H2O  (cytoplasm)
   Genes: HIS7_ECOLI
   Rhea 11040, 11041; KEGG R03457; MetaNetX MNXR100813

118. R37B1A3D7, EC 1.4.3.21, 1.4.3.4, 1.4.9.2, 1.4.99.4
   H2O + dopamine + O2 → 3,4-dihydroxyphenylacetaldehyde + NH4(+) + H2O2  (periplasmic space)
   Genes: AMO_ECOLI
   Rhea 27946, 27947; KEGG R04300; MetaNetX MNXR94989

119. R38D3B430, EC 4.2.1.9
   (2R,3R)-2,3-dihydroxy-3-methylpentanoate → H2O + (S)-3-methyl-2-oxopentanoate  (cytoplasm)
   Genes: ILVD_ECOLI
   Rhea 27694, 27695; KEGG R05070; MetaNetX MNXR97359

120. R396FA75E, EC 3.5.1.1, 3.5.1.38, 3.5.5.4
   L-asparagine + H2O → NH4(+) + L-aspartate  (periplasmic space)
   Genes: ASPG2_ECOLI
   Rhea 21016, 21017; KEGG R00485; MetaNetX MNXR96056

121. R3BABACC5, EC 3.1.1.31
   H2O + 6-phospho-D-glucono-1,5-lactone → H(+) + 6-phospho-D-gluconate  (cytoplasm)
   Genes: 6PGL_ECOLI
   Rhea 12556, 12557; KEGG R02035; MetaNetX MNXR102539

122. R43732CB3_2, EC 2.3.1.9
   CoA + acetoacetyl-CoA → 2 acetyl-CoA  (cytoplasm)
   Genes: FADA_ECOLI or FADI_ECOLI
   Rhea 21036, 21037; KEGG R00238; MetaNetX MNXR95194

123. R4D22A370, EC 5.3.3.2
   dimethylallyl diphosphate ⇌ isopentenyl diphosphate  (cytoplasm)
   Genes: IDI_ECOLI
   Rhea 23284, 23285; KEGG R01123; MetaNetX MNXR100796

124. R4E5FD3D5, EC 2.5.1.10
   (2E)-geranyl diphosphate + isopentenyl diphosphate → diphosphate + (2E,6E)-farnesyl diphosphate  (cytoplasm)
   Genes: ISPA_ECOLI
   Rhea 19361, 19362; KEGG R02003; MetaNetX MNXR99634

125. RB4A5D09E, EC 2.5.1.90
   (2E,6E)-farnesyl diphosphate + 5 isopentenyl diphosphate → 5 diphosphate + all-trans-octaprenyl diphosphate  (cytoplasm)
   Genes: ISPB_ECOLI
   Rhea 27798, 27799; KEGG R09248; MetaNetX MNXR102153

126. RBCEFD4FC, EC 2.5.1.1
   dimethylallyl diphosphate + isopentenyl diphosphate → (2E)-geranyl diphosphate + diphosphate  (cytoplasm)
   Genes: ISPA_ECOLI
   Rhea 22408, 22409; KEGG R01658; MetaNetX MNXR97512

127. R5B09D07F, EC 4.2.1.9
   (2R)-2,3-dihydroxy-3-methylbutanoate → H2O + 3-methyl-2-oxobutanoate  (cytoplasm)
   Genes: ILVD_ECOLI
   Rhea 24809, 24810; KEGG R04441; MetaNetX MNXR97358

128. R5B628301, EC 1.1.1.26, 1.1.1.29, 1.1.1.81
   H(+) + NADH + 3-hydroxypyruvate → D-glycerate + NAD(+)  (cytoplasm)
   Genes: GHRA_ECOLI or GHRB_ECOLI
   Rhea 17905, 17906; KEGG R01388; MetaNetX MNXR100325

129. R4ED37718, EC 2.7.1.31
   D-glycerate + ATP → H(+) + 3-phospho-D-glycerate + ADP  (cytoplasm)
   Genes: GLXK2_ECOLI
   Rhea 23516, 23517; KEGG R01514; MetaNetX MNXR100328

130. R435A649E, EC 5.4.2.11, 5.4.2.12
   3-phospho-D-glycerate ⇌ 2-phospho-D-glycerate  (cytoplasm)
   Genes: GPMA_ECOLI or GPMB_ECOLI or GPMI_ECOLI
   Rhea 15901, 15902; KEGG R01518; MetaNetX MNXR102547

131. RFDE90BF1, EC 2.7.2.3
   3-phospho-D-glycerate + ATP ⇌ 3-phospho-D-glyceroyl phosphate + ADP  (cytoplasm)
   Genes: PGK_ECOLI
   Rhea 14801, 14802; KEGG R01512; MetaNetX MNXR102538

132. R5E547493, EC 1.1.1.79, 1.1.1.81
   H(+) + 3-hydroxypyruvate + NADPH → D-glycerate + NADP(+)  (cytoplasm)
   Genes: GHRA_ECOLI or GHRB_ECOLI
   Rhea 18657, 18658; KEGG R01392; MetaNetX MNXR100336

133. R6DA3E4E0, EC 2.7.7.27
   H(+) + ATP + D-glucopyranose 1-phosphate(2-) → diphosphate + ADP-alpha-D-glucose  (cytoplasm)
   Genes: GLGC_ECOLI
   KEGG R00948; MetaNetX MNXR100243

134. R7177CB18, EC 5.1.1.7
   meso-2,6-diaminopimelate ⇌ LL-2,6-diaminopimelate  (cytoplasm)
   Genes: DAPF_ECOLI
   Rhea 15393, 15394; KEGG R02735; MetaNetX MNXR97143

135. R742C559C, EC 1.1.1.169
   H(+) + NADPH + 2-dehydropantoate → NADP(+) + (R)-pantoate  (cytoplasm)
   Genes: ILVC_ECOLI or PANE_ECOLI
   Rhea 16233, 16234; KEGG R02472; MetaNetX MNXR97779

136. R7633CF96, EC 3.5.4.25
   3 H2O + GTP → 2 H(+) + diphosphate + formate + 2,5-diamino-6-hydroxy-4-(5-phosphoribosylamino)-pyrimidine  (cytoplasm)
   Genes: RIBA_ECOLI
   Rhea 23704, 23705; KEGG R00425; MetaNetX MNXR100455

137. RA2FC8FAE, EC 3.5.4.26
   H(+) + H2O + 2,5-diamino-6-hydroxy-4-(5-phosphoribosylamino)-pyrimidine → NH4(+) + 5-amino-6-(5-phospho-D-ribosylamino)uracil  (cytoplasm)
   Genes: RIBD_ECOLI
   Rhea 21868, 21869; KEGG R03459; MetaNetX MNXR97435

138. RA50435, EC 1.1.1.193
   H(+) + 5-amino-6-(5-phospho-D-ribosylamino)uracil + NADPH → 5-amino-6-(5-phospho-D-ribitylamino)uracil + NADP(+)  (cytoplasm)
   Genes: RIBD_ECOLI
   Rhea 17845, 17846; KEGG R03458; MetaNetX MNXR95898

139. R304892D8, EC 3.1.3.-, 3.1.3.104
   5-amino-6-(5-phospho-D-ribitylamino)uracil + H2O → 5-amino-6-(D-ribitylamino)uracil + phosphate  (cytoplasm)
   Rhea 25197, 25198; KEGG R07280; MetaNetX MNXR96145

140. R7BC8D602, EC 5.4.2.2, 5.4.2.8
   aldehydo-D-mannose 6-phosphate ⇌ D-mannose 1-phosphate  (cytoplasm)
   Genes: MANB_ECOLI
   KEGG R01818; MetaNetX MNXR138640

141. R83963088, EC 1.2.1.41
   H(+) + L-gamma-glutamyl phosphate(2-) + NADPH → L-glutamate 5-semialdehyde + NADP(+) + phosphate  (cytoplasm)
   Genes: PROA_ECOLI
   Rhea 19541, 19542; KEGG R03313; MetaNetX MNXR99896

142. RA0B9C5E6, EC 2.5.1.47, 2.5.1.65
   O-acetyl-L-serine + hydrogen sulfide → acetate + L-cysteine  (cytoplasm)
   Genes: CYSK_ECOLI or CYSM_ECOLI
   Rhea 14829, 14830; KEGG R00897; MetaNetX MNXR97007

143. RB17E351B, EC 2.7.1.12
   ATP + D-gluconate → H(+) + 6-phospho-D-gluconate + ADP  (cytoplasm)
   Genes: GNTK_ECOLI or IDNK_ECOLI
   Rhea 19433, 19434; KEGG R01737; MetaNetX MNXR100390

144. RB5189393, EC 2.4.2.-, 2.4.2.1
   xanthine + alpha-D-ribose 1-phosphate ⇌ xanthosine + phosphate  (cytoplasm)
   Genes: XAPA_ECOLI
   Rhea 27638, 27639; KEGG R02297; MetaNetX MNXR103349

145. RC63EFB16, EC 2.4.2.14
   H2O + L-glutamine + 5-phospho-alpha-D-ribose 1-diphosphate → diphosphate + L-glutamate + 5-phospho-beta-D-ribosylaminium(1-)  (cytoplasm)
   Genes: PUR1_ECOLI
   Rhea 14905, 14906; KEGG R01072; MetaNetX MNXR100287

146. RCB2E3D7A, EC 4.2.1.33
   2-isopropylmaleate + H2O ⇌ (2R,3S)-3-isopropylmalate  (cytoplasm)
   Genes: LEUC_ECOLI and LEUD_ECOLI
   Rhea 10676, 10677; KEGG R04001; MetaNetX MNXR100827

147. RCF6F5C84, EC 3.1.3.18
   H2O + 2-phosphoglycolate → glycolate + phosphate  (cytoplasm)
   Genes: GPH_ECOLI
   Rhea 14369, 14370; KEGG R01334; MetaNetX MNXR102543

148. RF617B30E, EC 4.1.1.20
   H(+) + meso-2,6-diaminopimelate → CO2 + L-lysine  (cytoplasm)
   Genes: DCDA_ECOLI
   Rhea 15101, 15102; KEGG R00451; MetaNetX MNXR97141

149. RC856C6A, EC 4.1.1.18
   H(+) + L-lysine → CO2 + cadaverine  (cytoplasm)
   Genes: DCLZ_ECOLI or LDCI_ECOLI
   Rhea 22352, 22353; KEGG R00462; MetaNetX MNXR101256

150. RFB293AAE, EC 1.11.1.21, 1.11.1.6
   2 H2O2 → 2 H2O + O2  (cytoplasm)
   Genes: CATE_ECOLI or KATG_ECOLI
   Rhea 20309, 20310; KEGG R00009; MetaNetX MNXR96455 Closed in the default model.

151. RFBD175CD, EC 5.4.99.18
   H(+) + 5-carboxylatoamino-1-(5-O-phosphonato-D-ribosyl)imidazole(3-) ⇌ 5-amino-1-(5-phospho-D-ribosyl)imidazole-4-carboxylate  (cytoplasm)
   Genes: PURE_ECOLI
   Rhea 13193, 13194; KEGG R07405; MetaNetX MNXR95645